One subsystem of Generated by homology with MetaCyc database (JunGeng/Microbiota-D3), a genome-scale metabolic model of Ligilactobacillus salivarius UCC118: 4 reactions and 4 genes.

reaction | equation | compartment | EC | gene rule | PMID
fructose-bisphosphate aldolase;fructose-1,6-bisphosphate aldolase;D-fructose-1,6-bisphosphate D-glyceraldehyde-3-phosphate-lyase (glycerone-phosphate-forming);fructose bisphosphate aldolase;D-fructose 1,6-bisphosphate aldolase | beta-D-fructose 1,6-bisphosphate <-> glycerone phosphate + D-glyceraldehyde 3-phosphate | system | 4.1.2.13 | YP_535299.1 | -
glyceraldehyde-3-phosphate dehydrogenase;NAD-dependent glyceraldehyde-3-phosphate dehydrogenase;NAD+-dependent glyceraldehyde-3-phosphate dehydrogenase;glyceraldehyde 3-phosphate dehydrogenase | D-glyceraldehyde 3-phosphate + NAD+ + phosphate <-> 3-phospho-D-glyceroyl-phosphate + NADH + H+ | system | 1.2.1.12 | YP_536057.1 | -
phosphoglycerate kinase;3-phosphoglycerate kinase | ATP + 3-phospho-D-glycerate <-> ADP + 3-phospho-D-glyceroyl-phosphate | system | 2.7.2.3 | YP_536056.1 | -
phosphohexose isomerase;phosphoglucose isomerase;glucose-6-phosphate isomerase;Glucose-6-phosphate isomerase;glucose 6-phosphate isomerase | D-glucose-6-phosphate <-> beta-D-fructofuranose 6-phosphate | system | 5.3.1.9 | YP_535356.1 | -

Genes: YP_536057.1, YP_535299.1, YP_536056.1, YP_535356.1

Subsystem: sucrose biosynthesis I (from photosynthesis)